The Consensus Genome-Scale Metabolic Model of Yeast (hongzhonglu/digital_cell_course): Fructose and mannose metabolism
Organism: Saccharomyces cerevisiae S288C
7 reactions and 7 genes.

- D-mannose 1-phosphate + GTP + H+ → diphosphate + GDP-alpha-D-mannose in the cytoplasm. mannose-1-phosphate guanylyltransferase (EC 2.7.7.13), encoded by PSA1. KEGG R00885; MetaNetX MNXR101375.
- D-mannose 1-phosphate ⇌ D-mannose 6-phosphate in the cytoplasm. phosphomannomutase (EC 5.4.2.8), encoded by SEC53. KEGG R01818; MetaNetX MNXR101729.
- D-mannose 6-phosphate ⇌ D-fructose 6-phosphate in the cytoplasm. mannose-6-phosphate isomerase (EC 5.3.1.8), encoded by PMI40. KEGG R00772; MetaNetX MNXR106679. alternative MetaNetX ID MNXR124423 (PR #220)
- ATP + D-fructose 1-phosphate → ADP + D-fructose 1,6-bisphosphate + H+ in the cytoplasm. fructose-1-phosphate kinase, no gene assigned.
- ATP + beta-D-Fructose 6-phosphate → ADP + beta-D-fructose 2,6-bisphosphate + H+ in the cytoplasm. ATP:D-fructose-6-phosphate 2-phosphotransferase (EC 2.7.1.105, 3.1.3.46), encoded by YLR345W. KEGG R02732; MetaNetX MNXR102508. added after new annotation (PR #142)
- beta-D-fructose 2,6-bisphosphate + H2O → D-fructose 6-phosphate + phosphate in the cytoplasm. fructose-2,6-bisphosphate 2-phosphatase (EC 3.1.3.46), encoded by YLR345W or FBP26. KEGG R00763; MetaNetX MNXR106671.
- ATP + D-glyceraldehyde → ADP + glyceraldehyde 3-phosphate + H+ in the cytoplasm. D-glyceraldehyde kinase (EC 2.7.1.28), encoded by DAK1 or DAK2. Rhea 13941; KEGG R01059; MetaNetX MNXR146589. New rxns from databases curation (PR #304)